AGORA2 Streptococcus pneumoniae 2009: Lysine metabolism
Organism: Streptococcus pneumoniae 2009
7 reactions and 5 genes.

1. 4-hydroxy-tetrahydrodipicolinate synthase
   L-Aspartate 4-semialdehyde + Pyruvate ⇌ 4-hydroxy-tetrahydrodipicolinate + H2O + H+  (cytosol)
   Genes: 1239791.3.526.peg

2. 4-hydroxy-tetrahydrodipicolinate reductase
   4-hydroxy-tetrahydrodipicolinate + H+ + NADH ⇌ H2O + NAD+ + 2,3,4,5-Tetrahydrodipicolinate  (cytosol)
   Genes: 1239791.3.184.peg

3. L,L-diaminopimelate aminotransferase (irreversible)
   L-glutamate + H2O + H+ + 2,3,4,5-Tetrahydrodipicolinate → LL-2,6-Diaminoheptanedioate + 2-Oxoglutarate  (cytosol)
   Genes: 1239791.3.1407.peg

4. Acetyl-L,L-diaminopimelate aminotransferase, EC 2.6.1.-
   2-Oxoglutarate + N6-Acetyl-LL-2,6-diaminoheptanedioate ⇌ N Acetyl L 2 amino 6 oxopimelate + L-glutamate  (cytosol)
   Genes: 1239791.3.1406.peg

5. 2,3,4,5-Tetrahydrodipicolinate conversion to L-2-Amino-6-oxopimelate (spontaneous)
   H2O + H+ + 2,3,4,5-Tetrahydrodipicolinate → L-2-Amino-6-oxopimelate  (cytosol)

6. N-acetyl-L,L-diaminopimelate deacetylase irreversible
   H2O + N6-Acetyl-LL-2,6-diaminoheptanedioate → LL-2,6-Diaminoheptanedioate + Acetate  (cytosol)
   Genes: D058_RS19615

7. diaminopimelate decarboxylase, EC 4.1.1.20
   meso-2,6-Diaminoheptanedioate + H+ → CO2 + L-lysine  (cytosol)